AGORA 1.03 Plesiomonas shigelloides 302-73: Methionine and cysteine metabolism
Organism: Plesiomonas shigelloides 302-73
21 reactions and 20 genes.

1. Methyltransferase (5MTHCYST)
   5 Methyltetrahydropteroyltri L glutamate + S-Adenosyl-L-homocysteine + H+ <=> S-Adenosyl-L-methionine + Tetrahydropteroyltri L glutamate  (cytosol)
   Genes: g.31988.CDS.673

2. Adenosylhomocysteinase (AHC)
   S-Adenosyl-L-homocysteine + H2O <=> Adenosine + L-homocysteine  (cytosol)
   Genes: g.31988.CDS.556

3. O-Acetyl-L-homoserine acetate-lyase (AHSERL3)
   O-Acetyl-L-homoserine + Reduced thioredoxin + thiosulfate(2-) <=> acetate + H+ + L-homocysteine + Sulfite + Oxidized thioredoxin  (cytosol)
   Genes: 1315976.3.peg.1522 or 1315976.3.peg.1638

4. cysteine synthase (Thiosulfate) (CYSS3r)
   O-Acetyl-L-serine + Reduced thioredoxin + thiosulfate(2-) <=> acetate + L-cysteine + H+ + Sulfite + Oxidized thioredoxin  (cytosol)
   Genes: 1315976.3.peg.2331 or 1315976.3.peg.677

5. O-Acetyl-L-homoserine succinate-lyase (adding cysteine) (METB1), EC 2.5.1.48
   O-Acetyl-L-homoserine + L-cysteine => acetate + L-cystathionine + H+  (cytosol)
   Genes: 1315976.3.peg.3128

6. O-succinylhomoserine lyase reversible (SHSL1r)
   L-cysteine + O-Succinyl-L-homoserine <=> L-cystathionine + H+ + Succinate  (cytosol)
   Genes: 1315976.3.peg.3128

7. O-succinylhomoserine lyase (elimination), reversible (SHSL4r), EC 2.5.1.48, 4.2.99.9, 4.3.1
   H2O + O-Succinyl-L-homoserine <=> 2-Oxobutanoate + H+ + Ammonium + Succinate  (cytosol)
   Genes: g.31988.CDS.3030

8. sulfite reductase (NADPH2) (SULR), EC 1.8.1.2
   3 H2O + Hydrogen sulfide + 3 NADP+ <=> 5 H+ + 3 NADPH + Sulfite  (cytosol)
   Genes: g.31988.CDS.2939 and g.31988.CDS.3029

9. Methionine Synthase (METS), EC 2.1.1.13
   5-Methyltetrahydrofolate + L-homocysteine => H+ + L-methionine + 5,6,7,8-Tetrahydrofolate  (cytosol)
   Genes: 1315976.3.peg.1425

10. Methionine Adenosyltransferase (METAT), EC 2.5.1.6
   ATP + H2O + L-methionine => S-Adenosyl-L-methionine + phosphate + Diphosphate  (cytosol)
   Genes: g.31988.CDS.2224

11. 5 methyltetrahydropteroyltriglutamate homocysteine S methyltransferase (MTHPTGHM)
   5 Methyltetrahydropteroyltri L glutamate + L-homocysteine => L-methionine + Tetrahydropteroyltri L glutamate  (cytosol)
   Genes: 1315976.3.peg.184

12. S-adenosylhomocysteine nucleosidase reversible (AHCYSNS_r), EC 3.2.2.9
   S-Adenosyl-L-homocysteine + H2O <=> Adenine + S-Ribosyl-L-homocysteine  (cytosol)
   Genes: g.31988.CDS.2984 and g.31988.CDS.2984

13. S-ribosylhomocysteine cleavage enzyme (RHCCE), EC 4.4.1.21
   S-Ribosyl-L-homocysteine => 4,5-dihydroxy-2,3-pentanedione + L-homocysteine  (cytosol)
   Genes: g.31988.CDS.1985

14. O-acetylhomoserine (thiol)-lyase (AHSERL2), EC 2.5.1.49
   O-Acetyl-L-homoserine + Hydrogen sulfide => acetate + H+ + L-homocysteine  (cytosol)
   Genes: 1315976.3.peg.1522 or 1315976.3.peg.1638

15. homoserine O-succinyltransferase (HSST), EC 2.3.1.46
   L-homoserine + Succinyl-CoA => CoA + O-Succinyl-L-homoserine  (cytosol)
   Genes: 1315976.3.peg.1423

16. O-succinylhomoserine lyase (H2S), irreversible (SHSL2), EC 2.5.1.-, 2.5.1.48
   Hydrogen sulfide + O-Succinyl-L-homoserine => H+ + L-homocysteine + Succinate  (cytosol)
   Genes: 1315976.3.peg.3128

17. 3-Mercaptopyruvate Sulfurtransferase (MCPST), EC 2.8.1.2
   hydrogen cyanide + 3-mercaptopyruvate => H+ + pyruvate + thiocyanate  (cytosol)
   Genes: g.31988.CDS.2428

18. RE3009C
   Phosphoadenosine phosphosulfate + Reduced thioredoxin => 2 H+ + adenosine 3,5-bismonophosphate(4-) + Sulfite + Oxidized thioredoxin  (cytosol)
   Genes: g.31988.CDS.2972 and unknown gene

19. Serine acetyltransferase (EC 2.3.1.30) (SERATi)
   Acetyl-CoA + L-serine => O-Acetyl-L-serine + CoA  (cytosol)
   Genes: 1315976.3.peg.3160

20. cysteine synthase (CYSS), EC 2.5.1.47, 2.5.1.65
   O-Acetyl-L-serine + Hydrogen sulfide => acetate + L-cysteine + H+  (cytosol)
   Genes: 1315976.3.peg.2331 or 1315976.3.peg.677

21. L-Serine Ammonia-Lyase Ec:4.3.1.17 (r0060)
   L-serine => Ammonium + pyruvate  (cytosol)
   Genes: g.31988.CDS.2837